Clostridium ljungdahlii DSM 13528 (matthiaskoenig/cy3sbml): Folate Metabolism
Organism: Clostridium ljungdahlii DSM 13528
7 reactions and 12 genes.
The model file names no subsystems; reactions are grouped by the subsystem or pathway that their identifiers have in BiGG, VMH, KEGG or MetaCyc, so a group may be only a fragment of its pathway.

- NADPH + Folate → NADP+ + 7,8-Dihydrofolate in the cytosol. Folate reductase (EC 1.5.1.3), encoded by CLJU_RS12050.
- Formate + ATP + 5,6,7,8-Tetrahydrofolate → Phosphate + ADP + 10-Formyltetrahydrofolate in the cytosol. formate-tetrahydrofolate ligase (EC 6.3.4.3), encoded by CLJU_RS18540.
- H2O + 5,10-Methenyltetrahydrofolate ⇌ H+ + 10-Formyltetrahydrofolate in the cytosol. methenyltetrahydrofolate cyclohydrolase (EC 1.5.1.15, 3.5.4.9), encoded by CLJU_RS18530 or CLJU_RS18535.
- 5,6,7,8-Tetrahydrofolate + NAD+ + Glycine → 5,10-Methylenetetrahydrofolate + CO2 + NADH + Ammonium in the cytosol. Glycine Cleavage System (EC 1.4.4.2, 1.8.1.4, 2.1.2.10), encoded by CLJU_RS11895 and (CLJU_RS11890 or CLJU_RS18485) and CLJU_RS11885 and CLJU_RS11880 and CLJU_RS18515.
- 5,10-Methylenetetrahydrofolate + NADP+ ⇌ NADPH + 5,10-Methenyltetrahydrofolate in the cytosol. methylenetetrahydrofolate dehydrogenase (NADP) (EC 1.5.1.5), encoded by CLJU_RS18530.
- M 2 Amino 4 hydroxy 6 hydroxymethyl 7 8 dihydropteridine - + ATP → M 2 Amino 4 hydroxy 6 hydroxymethyl 7 8 dihydropteridine diphosphate - + H+ + AMP in the cytosol. 2-amino-4-hydroxy-6-hydroxymethyldihydropteridine diphosphokinase, encoded by CLJU_RS03130.
- L-Glutamate + ATP + 5,6,7,8-Tetrahydrofolate ⇌ Phosphate + M Tetrahydrofolyl Glu - 2-C24H27N8O9 + H+ + ADP in the cytosol. R TetrahydrofolateL glutamate gamma ligase-ADP - forming (EC 6.3.2.17), encoded by CLJU_RS17100.